AGORA 1.03 Brevibacillus agri BAB-2500: genome-scale metabolic model of Brevibacillus agri BAB-2500
AGORA reconstructs the metabolism of human gut microbes semi-automatically (Magnusdottir et al. 2017, PMID 27893703).

The model has 1587 reactions, 1300 metabolites and 1254 genes. Metabolites by compartment: cytosol 1146, extracellular space 154.

Subsystems (reactions, genes):
- Transport, extracellular: 187, 225
- Glycerophospholipid metabolism: 178, 28
- Exchange/demand reaction: 164, 105
- Fatty acid synthesis: 155, 49
- Nucleotide interconversion: 72, 54
- Cell wall biosynthesis: 54, 36
- Valine, leucine, and isoleucine metabolism: 46, 50
- Arginine and proline metabolism: 35, 56
- Vitamin B12 metabolism: 33, 40
- Glycolysis/gluconeogenesis: 32, 52
- Folate metabolism: 30, 29
- Methionine and cysteine metabolism: 29, 35
- Glycine, serine, alanine, and threonine metabolism: 28, 47
- Pyrimidine synthesis: 25, 22
- Pentose phosphate pathway: 23, 21
- Citric acid cycle: 23, 27
- Pyrimidine catabolism: 20, 21
- NAD metabolism: 19, 21
- Peptide metabolism: 18, 6
- Ubiquinone and other terpenoid-quinone biosynthesis: 17, 10
- Biotin metabolism: 17, 19
- Phenylalanine metabolism: 16, 30
- Histidine metabolism: 16, 32
- Pyruvate metabolism: 15, 29
- Aminosugar metabolism: 15, 21
- Tryptophan metabolism: 14, 21
- Vitamin B2 metabolism: 14, 14
- Terpenoid backbone biosynthesis: 14, 9
- Propanoate metabolism: 13, 35
- Glutamate metabolism: 13, 16
- CoA synthesis: 12, 13
- Alanine and aspartate metabolism: 12, 32
- Thiamine metabolism: 12, 13
- Fructose and mannose metabolism: 12, 16
- Glyoxylate and dicarboxylate metabolism: 12, 26
- Purine synthesis: 11, 12
- Lysine metabolism: 10, 14
- Purine catabolism: 10, 14
- Butanoate metabolism: 10, 22
- Reactions with no subsystem: 10, 27
- Heme synthesis: 10, 11
- Fatty acid oxidation: 9, 13
- Urea cycle: 8, 14
- Vitamin B6 metabolism: 7, 7
- Starch and sucrose metabolism: 7, 6
- Tyrosine metabolism: 6, 15
- Glutathione metabolism: 6, 11
- Pentose and glucuronate interconversions: 6, 12
- Oxidative phosphorylation: 6, 8
- Unassigned: 6, 12
- beta-Alanine metabolism: 5, 13
- Sulfur metabolism: 5, 16
- Ascorbate and aldarate metabolism: 4, 3
- Nucleotide salvage pathway: 4, 4
- Galactose metabolism: 4, 5
- Tetrahydrobiopterin metabolism: 4, 6
- Cholesterol metabolism: 4, 3
- Inositol phosphate metabolism: 4, 3
- Miscellaneous: 3, 2
- Lipopolysaccharide biosynthesis: 3, 3
- ROS detoxification: 3, 10
- Aminobenzoate degradation: 2, 3
- Nitrogen metabolism: 2, 4
- Nucleotide sugar metabolism: 2, 2
- tRNA Charging: 2, 2
- Biosynthesis of siderophore group nonribosomal peptides: 2, 3
- Squalene and cholesterol synthesis: 2, 2
- Naphthalene degradation: 2, 4
- Bile acid synthesis: 2, 10
- Selenoamino acid metabolism: 2, 3
- Benzoate degradation: 1, 0
- Others: 1, 2
- Taurine and hypotaurine metabolism: 1, 2
- Methane metabolism: 1, 1
- Vitamin A metabolism: 1, 9
- Lipoate metabolism: 1, 3
- Carbon fixation in photosynthetic organisms: 1, 2
- Steroid metabolism: 1, 1
- CoA catabolism: 1, 1

Biomass reaction biomass217: 0.0079397 10-Formyltetrahydrofolate + 0.0079397 2-Demethylmenaquinone 8 + 0.0079397 5-Methyltetrahydrofolate + 0.0079397 acyl carrier protein + 0.0018061 Peptidoglycan polymer (n subunits) + 0.0079397 Adenosylcobalamin + 0.0018061 Anteisoheptadecanoyllipoteichoic acid (n=24), linked, unsubstituted + 0.0018061 Anteisoheptadecanoyllipoteichoic acid (n=24), linked, N-acetyl-D-glucosamine + 0.0018061 Anteisoheptadecanoyllipoteichoic acid (n=24), linked, D-alanine substituted + 0.0018061 Anteisoheptadecanoyllipoteichoic acid (n=24), linked, glucose substituted + 0.26756 L-alanine + 0.0079397 S-Adenosyl-L-methionine + 0.1934 L-argininium(1+) + 0.14833 L-asparagine + 0.14833 L-aspartate(1-) + 41.2914 ATP + 0.0079397 calcium(2+) + 0.0079397 Chloride + 0.0085871 cardiolipin (tetraoctadecanoyl, n-C18:0) + 0.0085871 cardiolipin (14-methyl-hexadecanoyl, anteiso-C17) + 0.0085871 cardiolipin (15-methyl-hexadecanoyl, iso-C17) + 0.0079397 Coenzyme A + 0.0079397 Co2+ + 0.026124 CTP + 0.0079397 Cu2+ + 0.056954 L-cysteine + 0.012484 dATP + 0.014389 dCTP + 0.014389 dGTP + DNA replication + 0.012484 dTTP + 0.0079397 Flavin adenine dinucleotide oxidized + 0.0079397 Fe2+ + 0.0079397 Fe3+ + 0.26101 L-glutamine + 0.26101 L-glutamate(1-) + 0.40933 Glycine + 0.0018061 glycerol teichoic acid (n=45), linked, unsubstituted + 0.0018061 glycerol teichoic acid (n=45), linked, D-ala substituted + 0.0018061 glycerol teichoic acid (n=45), linked, glucose substituted + 0.0079397 Reduced glutathione + 0.042403 GTP + 41.257 proton + 0.081948 L-histidine + 0.0018061 Isoheptadecanoyllipoteichoic acid (n=24), linked, unsubstituted + 0.0018061 Isoheptadecanoyllipoteichoic acid (n=24), linked, N-acetyl-D-glucosamine + 0.0018061 Isoheptadecanoyllipoteichoic acid (n=24), linked, D-alanine substituted + 0.0018061 Isoheptadecanoyllipoteichoic acid (n=24), linked, glucose substituted + 0.27043 L-isoleucine + 0.0079397 potassium + 0.34746 L-leucine + 0.3237 L-lysinium(1+) + 0.1135 L-methionine + 0.0079397 magnesium + 0.0079397 Mn2+ + 0.0079397 Menaquinone 8 + 0.0079397 Nicotinamide adenine dinucleotide + 0.0079397 Nicotinamide adenine dinucleotide phosphate + 0.0085871 phosphatidylethanolamine (dioctadecanoyl, n-C18:0) + 0.0085871 Phosphatidylethanolamine (14-methyl-hexadecanoyl, anteiso-C17) + 0.0085871 Phosphatidylethanolamine (15-methyl-hexadecanoyl, iso-C17) + 0.0085871 Phosphatidylglycerol (dioctadecanoyl, n-C18:0) + 0.0085871 Phosphatidylglycerol (14-methyl-hexadecanoyl, anteiso-C17) + 0.0085871 Phosphatidylglycerol (15-methyl-hexadecanoyl, iso-C17) + 0.17619 L-phenylalanine + 0.0079397 Protoheme + 0.16103 L-proline + Protein biosynthesis + 0.0079397 Putrescine + 0.0079397 Pyridoxal 5-phosphate + 0.0079397 Ubiquinone-8 + 0.0079397 Riboflavin + RNA transcription + 0.21675 L-serine + 0.0079397 Siroheme + 0.0079397 sulfate + 0.0079397 Spermidine + 0.0018061 Stearoyllipoteichoic acid (n=24), linked, unsubstituted + 0.0018061 Stearoyllipoteichoic acid (n=24), linked, N-acetyl-D-glucosamine + 0.0018061 Stearoyllipoteichoic acid (n=24), linked, D-alanine substituted + 0.0018061 Stearoyllipoteichoic acid (n=24), linked, glucose substituted + 0.0018061 minor teichoic acid (acetylgalactosamine glucose phosphate, n=30) + 0.0079397 5,6,7,8-Tetrahydrofolate + 0.0079397 Thiamine diphosphate + 0.18684 L-threonine + 0.054496 L-tryptophan + 0.11104 L-tyrosine + 0.0018061 Undecaprenyl diphosphate + 0.028225 UTP + 0.30772 L-valine + 0.0079397 Zinc => 0.0072242 Peptidoglycan polymer (n-1 subunits) + 41.257 ADP + 0.0079397 apoprotein + Produced biomass + 0.0079397 Cobinamide + 0.0079397 5,6-Dimethylbenzimidazole + 45.354 Water + 41.2491 hydrogenphosphate + 0.18489 Diphosphate